One subsystem of 657317.3 (emmamglass/PATHGENN), a genome-scale metabolic model of Agathobacter rectalis M104/1: 14 reactions and 13 genes.
The model file names no subsystems; reactions are grouped by the subsystem or pathway that their identifiers have in BiGG, VMH, KEGG or MetaCyc, so a group may be only a fragment of its pathway.
Identifiers like era:ERE_27690 are KEGG genes, often of other species, which seem to stand in for this genome's matching genes.

1. 1-Deoxy-D-xylulose-5-phosphate isomeroreductase, EC 1.1.1.267
   2-C-methyl-D-erythritol4-phosphate + NADP <-> NADPH + H+ + 1-deoxy-D-xylulose5-phosphate  (cytosol)
   Genes: era:ERE_27690

2. CTP: 2-C-Methyl-D-erythritol 4-phosphate cytidylyltransferase, EC 2.7.7.60
   2-C-methyl-D-erythritol4-phosphate + CTP -> 4--cytidine5-diphospho-2-C-methyl-D-erythritol + PPi  (cytosol)

3. Cdp-Me Kinase, EC 2.7.1.148
   4--cytidine5-diphospho-2-C-methyl-D-erythritol + ATP <-> ADP + H+ + 2-phospho-4--cytidine5-diphospho-2-C-methyl-D-erythritol  (cytosol)
   Genes: ert:EUR_20280

4. 2-Phospho-4-(Cytidine 5'-Diphospho)-2-C-Methyl-D-Erythritol Cmp-Lyase (Cyclizing), EC 4.6.1.12
   2-phospho-4--cytidine5-diphospho-2-C-methyl-D-erythritol -> 2-C-methyl-D-erythritol2-4-cyclodiphosphate + CMP  (cytosol)

5. 2-C-methyl-D-erythritol 2,4-cyclodiphosphate synthase, EC 4.6.1.12
   CMP + 2-C-methyl-D-erythritol2-4-cyclodiphosphate -> 2-phospho-4--cytidine5-diphospho-2-C-methyl-D-erythritol  (cytosol)
   Genes: era:ERE_16400

6. (E)-4-hydroxy-3-methylbut-2-en-1-yl-diphosphate:oxidized ferredoxin, EC 1.17.7.1
   2 H+ + 2-C-methyl-D-erythritol2-4-cyclodiphosphate + 2 Reducedferredoxin <-> H2O + 1-Hydroxy-2-methyl-2-butenyl 4-diphosphate + 2 Oxidizedferredoxin  (cytosol)
   Genes: era:ERE_27670

7. (E)-4-hydroxy-3-methylbut-2-en-1-yl diphosphate reductase, EC 1.17.1.2
   1-Hydroxy-2-methyl-2-butenyl 4-diphosphate + NADH + H+ -> DMAPP + H2O + NAD  (cytosol)
   Genes: ere:EUBREC_1637 or piv:NCTC13079_00754

8. Isopentenylpyrophosphate Isomerase, EC 5.3.3.2
   Isopentenyldiphosphate <-> DMAPP  (cytosol)
   Genes: ten:LPB136_04475 or lgc:A9176_01770 or piv:NCTC13079_01562

9. (2E,6E)-farnesyl diphosphate synthetase, EC 2.5.1.1
   Isopentenyldiphosphate + DMAPP -> PPi + H+ + Geranyldiphosphate  (cytosol)
   Genes: ert:EUR_17810

10. (2E,6E)-farnesyl diphosphate synthase, EC 2.5.1.10
   Geranyldiphosphate + Isopentenyldiphosphate -> Farnesyldiphosphate + PPi + H+  (cytosol)
   Genes: ert:EUR_17810

11. Trans,Trans-Farnesyl-Diphosphate:Isopentenyl-Diphosphate Farnesyltranstransferase, EC 2.5.1.29
   Isopentenyldiphosphate + Farnesyldiphosphate -> Geranylgeranyl diphosphate + PPi + H+  (cytosol)
   Genes: ert:EUR_17810

12. Heppp Synthase, EC 2.5.1.30
   4 Isopentenyldiphosphate + Farnesyldiphosphate -> all-trans-Heptaprenyl diphosphate + 4 PPi + 4 H+  (cytosol)
   Genes: ere:EUBREC_1654 or sth:STH903

13. (E)-4-hydroxy-3-methylbut-2-en-1-yl diphosphate reductase, EC 1.17.1.2
   NADPH + H+ + 1-Hydroxy-2-methyl-2-butenyl 4-diphosphate -> Isopentenyldiphosphate + H2O + NADP  (cytosol)
   Genes: ere:EUBREC_1637 or piv:NCTC13079_00754

14. Di-Trans,Poly-Cis-Decaprenyl-Diphosphate:Isopentenyl-Diphosphate, EC 2.5.1.31
   trans,trans,cis-Geranylgeranyl diphosphate + 7 Isopentenyldiphosphate -> Bactoprenyl diphosphate + 7 PPi + 7 H+  (cytosol)
   Genes: ere:EUBREC_1769

Subsystem: Terpenoid backbone biosynthesis